A KEGG organism pathway
Organism: Virgibacillus natechei (Prokaryotes > Bacteria > Bacilli > Virgibacillus)
Projected from a reference pathway through KEGG orthologs, so not all of it need apply to this organism.
Only part of this genome's gene assignments is listed here.

[Reaction sequence 1]
1) D-Fructose 6-phosphate => D-Glucosamine 6-phosphate. L-Glutamine + D-Fructose 6-phosphate <=> L-Glutamate + D-Glucosamine 6-phosphate (R00768, EC 2.6.1.16). Catalysed by glutamine---fructose-6-phosphate transaminase (isomerizing): glmS (OLD84_02115).
2) D-Glucosamine 6-phosphate => alpha-D-Glucosamine 1-phosphate. alpha-D-Glucosamine 1-phosphate <=> D-Glucosamine 6-phosphate (R02060, EC 5.4.2.10). Catalysed by phosphoglucosamine mutase: glmM (OLD84_01980).
3) alpha-D-Glucosamine 1-phosphate => N-Acetyl-alpha-D-glucosamine 1-phosphate. Acetyl-CoA + alpha-D-Glucosamine 1-phosphate <=> CoA + N-Acetyl-alpha-D-glucosamine 1-phosphate (R05332, EC 2.3.1.157). Catalysed by bifunctional UDP-N-acetylglucosamine pyrophosphorylase / glucosamine-1-phosphate N-acetyltransferase: glmU (OLD84_00950).
4) N-Acetyl-alpha-D-glucosamine 1-phosphate => UDP-N-acetyl-alpha-D-glucosamine. UTP + N-Acetyl-alpha-D-glucosamine 1-phosphate <=> Diphosphate + UDP-N-acetyl-alpha-D-glucosamine (R00416, EC 2.7.7.23). Catalysed by bifunctional UDP-N-acetylglucosamine pyrophosphorylase / glucosamine-1-phosphate N-acetyltransferase: glmU.
5) UDP-N-acetyl-alpha-D-glucosamine => UDP-N-acetyl-3-(1-carboxyvinyl)-D-glucosamine. Phosphoenolpyruvate + UDP-N-acetyl-alpha-D-glucosamine <=> UDP-N-acetyl-3-(1-carboxyvinyl)-D-glucosamine + Orthophosphate (R00660, EC 2.5.1.7). Catalysed by UDP-N-acetylglucosamine 1-carboxyvinyltransferase: murA (OLD84_17080), OLD84_17270.
6) UDP-N-acetyl-3-(1-carboxyvinyl)-D-glucosamine => UDP-N-acetylmuramate. UDP-N-acetylmuramate + NAD+ <=> UDP-N-acetyl-3-(1-carboxyvinyl)-D-glucosamine + NADH + H+ (R03191, EC 1.3.1.98). Catalysed by UDP-N-acetylmuramate dehydrogenase: murB (OLD84_03625). Alternatively: UDP-N-acetylmuramate + NADP+ <=> UDP-N-acetyl-3-(1-carboxyvinyl)-D-glucosamine + NADPH + H+ (R03192, EC 1.3.1.98). Catalysed by UDP-N-acetylmuramate dehydrogenase: murB.

[Reaction sequence 2 (genes listed for only part of it)]
1) alpha-D-Glucose => alpha-D-Glucose 6-phosphate. ATP + alpha-D-Glucose <=> ADP + alpha-D-Glucose 6-phosphate (R01786, EC 2.7.1.2). Catalysed by glucokinase: OLD84_10880.
2) alpha-D-Glucose 6-phosphate => D-Glucose 1-phosphate. Reaction R00959.
3) D-Glucose 1-phosphate => UDP-glucose. UTP + D-Glucose 1-phosphate <=> Diphosphate + UDP-glucose (R00289, EC 2.7.7.9). Catalysed by UTP--glucose-1-phosphate uridylyltransferase: galU (OLD84_16815).

[Reaction sequence 3]
1) alpha-D-Galactose => alpha-D-Galactose 1-phosphate. ATP + alpha-D-Galactose <=> ADP + alpha-D-Galactose 1-phosphate (R01092, EC 2.7.1.6). Catalysed by galactokinase: OLD84_16130.
2) alpha-D-Galactose 1-phosphate => UDP-alpha-D-galactose. UDP-glucose + alpha-D-Galactose 1-phosphate <=> D-Glucose 1-phosphate + UDP-alpha-D-galactose (R00955, EC 2.7.7.12). Catalysed by UDPglucose--hexose-1-phosphate uridylyltransferase: galT (OLD84_16140).

[Reaction sequence 4 (genes listed for only part of it)]
1) D-Glucose 1-phosphate => dTDP-glucose. dTTP + D-Glucose 1-phosphate <=> Diphosphate + dTDP-glucose (R02328, EC 2.7.7.24). Catalysed by glucose-1-phosphate thymidylyltransferase: rfbA (OLD84_14090).
2) dTDP-glucose => dTDP-4-oxo-6-deoxy-D-glucose. dTDP-glucose <=> dTDP-4-oxo-6-deoxy-D-glucose + H2O (R06513, EC 4.2.1.46). Catalysed by dTDP-glucose 4,6-dehydratase: rfbB (OLD84_14095).
3) dTDP-4-oxo-6-deoxy-D-glucose => dTDP-4-amino-4,6-dideoxy-D-galactose. dTDP-4-amino-4,6-dideoxy-D-galactose + 2-Oxoglutarate <=> dTDP-4-oxo-6-deoxy-D-glucose + L-Glutamate (R04438, EC 2.6.1.59). Catalysed by dTDP-4-amino-4,6-dideoxygalactose transaminase: rffA (OLD84_14115).
4) dTDP-4-amino-4,6-dideoxy-D-galactose => dTDP-4-acetamido-4,6-dideoxy-alpha-D-galactose. Reaction R10142.

[Further reactions]
* UDP-2,3-diacetamido-2,3-dideoxy-alpha-D-glucuronate <=> UDP-2,3-diacetamido-2,3-dideoxy-alpha-D-mannuronate (R09600, EC 5.1.3.23). Catalysed by UDP-GlcNAc3NAcA epimerase: wecB (OLD84_03170).
* D-Fructose 6-phosphate <=> D-Mannose 6-phosphate. D-Mannose 6-phosphate <=> D-Fructose 6-phosphate (R00772, EC 5.3.1.8). Catalysed by mannose-6-phosphate isomerase: manA (OLD84_06220), manA (OLD84_15970).
* UDP-glucose <=> UDP-alpha-D-galactose (R00291, EC 5.1.3.2). Catalysed by UDP-glucose 4-epimerase: galE (OLD84_16135).

The pathway described above: Biosynthesis of nucleotide sugars - Virgibacillus natechei
KEGG pathway vnt01250
Class: Pathway map

[Modules complete in this genome]
* UDP-Glc biosynthesis, Glc => UDP-Glc (M00549)
* UDP-Gal biosynthesis, Gal => UDP-Gal (M00554)
* UDP-GlcNAc biosynthesis, prokaryotes, Fru-6P => UDP-GlcNAc (M00909)
* UDP-MurNAc biosynthesis, Fru-6P => UDP-MurNAc (M00995)
